# Cardiolipin Biosynthesis CL(13:0/a-15:0/18:0/i-22:0) (SMP0196501)

Organism: Homo sapiens
Category: Metabolite Pathway / Metabolic

## Description
Cardiolipin (CL) is an important component of the inner mitochondrial membrane where it constitutes about 20% of the total lipid composition. It is essential for the optimal function of numerous enzymes that are involved in mitochondrial energy metabolism (Wikipedia). Cardiolipin biosynthesis occurs mainly in the mitochondria, but there also exists an alternative synthesis route for CDP-diacylglycerol that takes place in the endoplasmic reticulum. This second route may supplement this pathway. All membrane-localized enzymes are coloured dark green in the image. First, dihydroxyacetone phosphate (or glycerone phosphate) from glycolysis is used by the cytosolic enzyme glycerol-3-phosphate dehydrogenase [NAD(+)] to synthesize sn-glycerol 3-phosphate. Second, the mitochondrial outer membrane enzyme glycerol-3-phosphate acyltransferase esterifies an acyl-group to the sn-1 position of sn-glycerol 3-phosphate to form 1-acyl-sn-glycerol 3-phosphate (lysophosphatidic acid or LPA). Third, the enzyme 1-acyl-sn-glycerol-3-phosphate acyltransferase converts LPA into phosphatidic acid (PA or 1,2-diacyl-sn-glycerol 3-phosphate) by esterifying an acyl-group to the sn-2 position of the glycerol backbone. PA is then transferred to the inner mitochondrial membrane to continue cardiolipin synthesis. Fourth, magnesium-dependent phosphatidate cytidylyltransferase catalyzes the conversion of PA into CDP-diacylglycerol. Fifth, CDP-diacylglycerol--glycerol-3-phosphate 3-phosphatidyltransferase synthesizes phosphatidylglycerophosphate (PGP). Sixth, phosphatidylglycerophosphatase and protein-tyrosine phosphatase dephosphorylates PGP to form phosphatidylglycerol (PG). Last, cardiolipin synthase catalyzes the synthesis of cardiolipin by transferring a phosphatidyl group from a second CDP-diacylglycerol to PG. It requires a divalent metal cation cofactor.

## References
PMID 16678169, PMID 21173190, PMID 22409430, PMID 18238778, PMID 24549054, PMID 7772607, PMID 14702039, PMID 17974005